Pathway: Biosynthesis of cofactors - Nisaea acidiphila (part 1 of 2)
KEGG pathway naci01240
Organism: Nisaea acidiphila (Prokaryotes > Bacteria > Alphaproteobacteria > Nisaea)
Genes are placed on KEGG's reference pathway by orthology. The organism may not use every step.
Class: Pathway map

Cobalamin biosynthesis, cobyrinate a,c-diamide => cobalamin (module M00122, complete in this genome):
1. Cob(II)yrinate a,c diamide => Adenosyl cobyrinate a,c diamide. 2 ATP + 2 Cob(II)yrinate a,c diamide + [Reduced NADPH---hemoprotein reductase] <=> 2 Triphosphate + 2 Adenosyl cobyrinate a,c diamide + [Oxidized NADPH---hemoprotein reductase] (R12184, EC 2.5.1.17). Catalysed by cob(I)alamin adenosyltransferase: NUH88_12145; cob(I)alamin adenosyltransferase: cobO (NUH88_13145).
2. Adenosyl cobyrinate a,c diamide => Adenosyl cobyrinate hexaamide. Adenosyl cobyrinate a,c diamide + 4 L-Glutamine + 4 ATP + 4 H2O <=> Adenosyl cobyrinate hexaamide + 4 L-Glutamate + 4 Orthophosphate + 4 ADP (R05225, EC 6.3.5.10). Catalysed by adenosylcobyric acid synthase: NUH88_12745.
3. Adenosyl cobyrinate hexaamide => Adenosyl cobinamide. ATP + Adenosyl cobyrinate hexaamide + (R)-1-Aminopropan-2-ol <=> ADP + Orthophosphate + Adenosyl cobinamide (R07302, EC 6.3.1.10). Catalysed by adenosylcobinamide-phosphate synthase: cbiB (NUH88_12270).
4. Adenosyl cobinamide => Adenosyl cobinamide phosphate. Adenosyl cobinamide + ATP <=> Adenosyl cobinamide phosphate + ADP (R05221, EC 2.7.1.156). Catalysed by adenosylcobinamide kinase / adenosylcobinamide-phosphate guanylyltransferase: cobU (NUH88_12260). Alternatively: Adenosyl cobinamide + GTP <=> Adenosyl cobinamide phosphate + GDP (R06558, EC 2.7.1.156). Catalysed by adenosylcobinamide kinase / adenosylcobinamide-phosphate guanylyltransferase: cobU.
Alternative to steps 3-4: Adenosyl cobyrinate hexaamide => Adenosyl cobinamide phosphate. Adenosyl cobyrinate hexaamide + D-1-Aminopropan-2-ol O-phosphate + ATP <=> Adenosyl cobinamide phosphate + ADP + Orthophosphate (R06529, EC 6.3.1.10). Catalysed by adenosylcobinamide-phosphate synthase: cbiB.
5. Adenosyl cobinamide phosphate => Adenosine-GDP-cobinamide. Adenosyl cobinamide phosphate + GTP <=> Adenosine-GDP-cobinamide + Diphosphate (R05222, EC 2.7.7.62). Catalysed by adenosylcobinamide kinase / adenosylcobinamide-phosphate guanylyltransferase: cobU.
6. New starting compound: Dimethylbenzimidazole => N1-(5-Phospho-alpha-D-ribosyl)-5,6-dimethylbenzimidazole. Nicotinate D-ribonucleotide + Dimethylbenzimidazole <=> Nicotinate + N1-(5-Phospho-alpha-D-ribosyl)-5,6-dimethylbenzimidazole + H+ (R04148, EC 2.4.2.21). Catalysed by nicotinate-nucleotide--dimethylbenzimidazole phosphoribosyltransferase: cobT (NUH88_10245).
7. N1-(5-Phospho-alpha-D-ribosyl)-5,6-dimethylbenzimidazole => alpha-Ribazole. N1-(5-Phospho-alpha-D-ribosyl)-5,6-dimethylbenzimidazole + H2O <=> alpha-Ribazole + Orthophosphate (R04594, EC 3.1.3.73). Catalysed by alpha-ribazole phosphatase: NUH88_10255.
8. Adenosine-GDP-cobinamide + alpha-Ribazole => Cobamide coenzyme. Cobamide coenzyme + GMP <=> Adenosine-GDP-cobinamide + alpha-Ribazole (R05223, EC 2.7.8.26). Catalysed by adenosylcobinamide-GDP ribazoletransferase: cobS (NUH88_10250).

Pyrimidine ribonucleotide biosynthesis, UMP => UDP/UTP,CDP/CTP (module M00052, complete in this genome):
1. UMP <=> UDP. ATP + UMP <=> ADP + UDP (R00158, EC 2.7.4.22). Catalysed by uridylate kinase: pyrH (NUH88_01480).
2. UDP <=> UTP. ATP + UDP <=> ADP + UTP (R00156, EC 2.7.4.6). Catalysed by nucleoside-diphosphate kinase: ndk (NUH88_04455).
3. UTP => CTP. ATP + UTP + Ammonia <=> ADP + Orthophosphate + CTP (R00571, EC 6.3.4.2). Catalysed by CTP synthase: NUH88_00605. Alternatively: ATP + UTP + L-Glutamine + H2O <=> ADP + Orthophosphate + CTP + L-Glutamate (R00573, EC 6.3.4.2). Catalysed by CTP synthase: NUH88_00605.
4. CTP <=> CDP. ATP + CDP <=> ADP + CTP (R00570, EC 2.7.4.6). Catalysed by nucleoside-diphosphate kinase: ndk.

Coenzyme A biosynthesis, pantothenate => CoA (module M00120, complete in this genome):
1. Pantothenate => D-4'-Phosphopantothenate. ATP + Pantothenate <=> ADP + D-4'-Phosphopantothenate (R03018, EC 2.7.1.33). Catalysed by type III pantothenate kinase: NUH88_00780.
2. D-4'-Phosphopantothenate => (R)-4'-Phosphopantothenoyl-L-cysteine. CTP + D-4'-Phosphopantothenate + L-Cysteine <=> CMP + Diphosphate + (R)-4'-Phosphopantothenoyl-L-cysteine (R04231, EC 6.3.2.5). Catalysed by phosphopantothenoylcysteine decarboxylase / phosphopantothenate---cysteine ligase: coaBC (NUH88_10430).
3. (R)-4'-Phosphopantothenoyl-L-cysteine => Pantetheine 4'-phosphate. (R)-4'-Phosphopantothenoyl-L-cysteine <=> Pantetheine 4'-phosphate + CO2 (R03269, EC 4.1.1.36). Catalysed by phosphopantothenoylcysteine decarboxylase / phosphopantothenate---cysteine ligase: coaBC.
4. Pantetheine 4'-phosphate => Dephospho-CoA. ATP + Pantetheine 4'-phosphate <=> Diphosphate + Dephospho-CoA (R03035, EC 2.7.7.3). Catalysed by pantetheine-phosphate adenylyltransferase: coaD (NUH88_00170).
5. Dephospho-CoA => CoA. ATP + Dephospho-CoA <=> ADP + CoA (R00130, EC 2.7.1.24). Catalysed by dephospho-CoA kinase: coaE (NUH88_10910).

Molybdenum cofactor biosynthesis, GTP => molybdenum cofactor (module M00880, complete in this genome):
1. GTP => (8S)-3',8-Cyclo-7,8-dihydroguanosine 5'-triphosphate. GTP + S-Adenosyl-L-methionine + Reduced acceptor <=> (8S)-3',8-Cyclo-7,8-dihydroguanosine 5'-triphosphate + 5'-Deoxyadenosine + L-Methionine + Acceptor (R09394, EC 4.1.99.22). Catalysed by GTP 3',8-cyclase: moaA (NUH88_02320).
2. (8S)-3',8-Cyclo-7,8-dihydroguanosine 5'-triphosphate => Precursor Z. (8S)-3',8-Cyclo-7,8-dihydroguanosine 5'-triphosphate + H2O <=> Precursor Z + Diphosphate (R11372, EC 4.6.1.17). Catalysed by cyclic pyranopterin monophosphate synthase: moaC (NUH88_01385).
3. Precursor Z => Molybdopterin. Precursor Z + 2 Thiocarboxy-[sulfur-carrier protein] <=> Molybdopterin + 2 Sulfur-carrier protein (R09395, EC 2.8.1.12). Catalysed by molybdopterin synthase catalytic subunit: NUH88_17110.
4. Molybdopterin => Adenylated molybdopterin. ATP + Molybdopterin <=> Diphosphate + Adenylated molybdopterin (R09726, EC 2.7.7.75). Catalysed by molybdopterin adenylyltransferase: moaB (NUH88_11130).
5. Adenylated molybdopterin => Molybdoenzyme molybdenum cofactor. Adenylated molybdopterin + Molybdate <=> Molybdoenzyme molybdenum cofactor + AMP + H2O (R09735, EC 2.10.1.1). Catalysed by molybdopterin molybdotransferase: NUH88_01390, NUH88_17120.

Adenine ribonucleotide biosynthesis, IMP => ADP,ATP (module M00049, complete in this genome):
1. IMP => N6-(1,2-Dicarboxyethyl)-AMP. GTP + IMP + L-Aspartate <=> GDP + Orthophosphate + N6-(1,2-Dicarboxyethyl)-AMP (R01135, EC 6.3.4.4). Catalysed by adenylosuccinate synthase: NUH88_16800.
2. N6-(1,2-Dicarboxyethyl)-AMP => AMP. N6-(1,2-Dicarboxyethyl)-AMP <=> Fumarate + AMP (R01083, EC 4.3.2.2). Catalysed by adenylosuccinate lyase: purB (NUH88_20175).
3. AMP => ADP. ATP + AMP <=> 2 ADP (R00127, EC 2.7.4.3). Catalysed by adenylate kinase: NUH88_14830.
4. ADP => ATP. ATP + NDP <=> ADP + Nucleoside triphosphate (R00331, EC 2.7.4.6). Catalysed by nucleoside-diphosphate kinase: ndk.

C1-unit interconversion, prokaryotes (module M00140, complete in this genome):
1. Tetrahydrofolate => 5,10-Methylenetetrahydrofolate. 5,10-Methylenetetrahydrofolate + Glycine + H2O <=> Tetrahydrofolate + L-Serine (R00945, EC 2.1.2.1). Catalysed by glycine hydroxymethyltransferase: NUH88_00735.
2. 5,10-Methylenetetrahydrofolate <=> 5,10-Methenyltetrahydrofolate. 5,10-Methylenetetrahydrofolate + NADP+ <=> 5,10-Methenyltetrahydrofolate + NADPH (R01220, EC 1.5.1.5). Catalysed by methylenetetrahydrofolate dehydrogenase (NADP+) / methenyltetrahydrofolate cyclohydrolase: folD (NUH88_19915).
3. 5,10-Methenyltetrahydrofolate <=> 10-Formyltetrahydrofolate. 5,10-Methenyltetrahydrofolate + H2O <=> 10-Formyltetrahydrofolate + H+ (R01655, EC 3.5.4.9). Catalysed by methylenetetrahydrofolate dehydrogenase (NADP+) / methenyltetrahydrofolate cyclohydrolase: folD.
4. 10-Formyltetrahydrofolate => Tetrahydrofolate. Tetrahydrofolate + Formate + ATP <=> ADP + Orthophosphate + 10-Formyltetrahydrofolate (R00943, EC 6.3.4.3). Catalysed by formate--tetrahydrofolate ligase: NUH88_03285.

Lipoic acid biosynthesis, plants and bacteria, octanoyl-ACP => dihydrolipoyl-E2/H (module M00881, complete in this genome):
1. Octanoyl-[acp] => [Lipoyl-carrier protein E2]-N6-octanoyl-L-lysine. Octanoyl-[acp] + Lipoyl-carrier protein E2 <=> [Lipoyl-carrier protein E2]-N6-octanoyl-L-lysine + Acyl-carrier protein (R12427, EC 2.3.1.181). Catalysed by lipoyl(octanoyl) transferase: lipB (NUH88_04295).
2. [Lipoyl-carrier protein E2]-N6-octanoyl-L-lysine => Enzyme N6-(dihydrolipoyl)lysine. [Lipoyl-carrier protein E2]-N6-octanoyl-L-lysine + [Fe-S] cluster scaffold protein carrying a [4Fe-4S]2+ cluster + 2 S-Adenosyl-L-methionine + 2 Reduced [2Fe-2S] ferredoxin + 8 H+ <=> Enzyme N6-(dihydrolipoyl)lysine + [Fe-S] cluster scaffold protein + 2 Hydrogen sulfide + 4 Fe2+ + 2 L-Methionine + 2 5'-Deoxyadenosine + 2 Oxidized [2Fe-2S] ferredoxin (R12423, EC 2.8.1.8). Catalysed by lipoyl synthase: lipA (NUH88_00540).
3. From the substrate of step 1: Octanoyl-[acp] => [Glycine cleavage system H]-N6-octanoyl-L-lysine. Octanoyl-[acp] + Glycine cleavage system H <=> [Glycine cleavage system H]-N6-octanoyl-L-lysine + Acyl-carrier protein (R12428, EC 2.3.1.181). Catalysed by lipoyl(octanoyl) transferase: lipB.
4. [Glycine cleavage system H]-N6-octanoyl-L-lysine => Dihydrolipoylprotein. [Glycine cleavage system H]-N6-octanoyl-L-lysine + [Fe-S] cluster scaffold protein carrying a [4Fe-4S]2+ cluster + 2 S-Adenosyl-L-methionine + 2 Reduced [2Fe-2S] ferredoxin + 8 H+ <=> Dihydrolipoylprotein + [Fe-S] cluster scaffold protein + 2 Hydrogen sulfide + 4 Fe2+ + 2 L-Methionine + 2 5'-Deoxyadenosine + 2 Oxidized [2Fe-2S] ferredoxin (R12424, EC 2.8.1.8). Catalysed by lipoyl synthase: lipA.

Glutathione biosynthesis, glutamate => glutathione (module M00118, complete in this genome):
1. L-Glutamate => gamma-L-Glutamyl-L-cysteine. ATP + L-Glutamate + L-Cysteine <=> ADP + Orthophosphate + gamma-L-Glutamyl-L-cysteine (R00894, EC 6.3.2.2). Catalysed by glutamate---cysteine ligase: NUH88_09740.
2. gamma-L-Glutamyl-L-cysteine => Glutathione. ATP + gamma-L-Glutamyl-L-cysteine + Glycine <=> ADP + Orthophosphate + Glutathione (R00497, EC 6.3.2.3). Catalysed by glutathione synthase: gshB (NUH88_10800).

Cobalamin biosynthesis, anaerobic, uroporphyrinogen III => sirohydrochlorin => cobyrinate a,c-diamide (module M00924, partly present):
1. Uroporphyrinogen III => Precorrin 2. 2 S-Adenosyl-L-methionine + Uroporphyrinogen III <=> 2 S-Adenosyl-L-homocysteine + Precorrin 2 (R03194, EC 2.1.1.107). Catalysed by uroporphyrin-III C-methyltransferase / precorrin-2 dehydrogenase / sirohydrochlorin ferrochelatase: cysG (NUH88_19095), cysG (NUH88_21270); uroporphyrin-III C-methyltransferase: cobA (NUH88_13065).
2. Precorrin 2 => Sirohydrochlorin. Precorrin 2 + NAD+ <=> Sirohydrochlorin + NADH + H+ (R03947, EC 1.3.1.76). Catalysed by uroporphyrin-III C-methyltransferase / precorrin-2 dehydrogenase / sirohydrochlorin ferrochelatase: cysG.
3. Sirohydrochlorin => Cobalt-sirohydrochlorin. Sirohydrochlorin + Cobalt ion <=> Cobalt-sirohydrochlorin + 2 H+ (R05807, EC 4.99.1.3). Catalysed by sirohydrochlorin cobaltochelatase: NUH88_13105.
4. Cobalt-sirohydrochlorin => Cobalt-factor III. Cobalt-sirohydrochlorin + S-Adenosyl-L-methionine <=> Cobalt-factor III + S-Adenosyl-L-homocysteine (R05808, EC 2.1.1.151). Catalysed by precorrin-2/cobalt-factor-2 C20-methyltransferase: cobI (NUH88_13090).
5. Cobalt-factor III => Cobalt-precorrin 4. S-Adenosyl-L-methionine + Cobalt-factor III + Reduced acceptor <=> S-Adenosyl-L-homocysteine + Cobalt-precorrin 4 + Acceptor (R11580, EC 2.1.1.272). Catalysed by cobalt-precorrin 5A hydrolase / cobalt-factor III methyltransferase / precorrin-3B C17-methyltransferase: cobJ (NUH88_13085).
6. Cobalt-precorrin 4 => Cobalt-precorrin 5A. Cobalt-precorrin 4 + S-Adenosyl-L-methionine <=> Cobalt-precorrin 5A + S-Adenosyl-L-homocysteine (R05810, EC 2.1.1.271). Catalysed by precorrin-4/cobalt-precorrin-4 C11-methyltransferase: cobM (NUH88_13080).
7. Cobalt-precorrin 5A => Cobalt-precorrin 5B. Cobalt-precorrin 5A + H2O <=> Cobalt-precorrin 5B + Acetaldehyde (R07772, EC 3.7.1.12). Catalysed by cobalt-precorrin 5A hydrolase / cobalt-factor III methyltransferase / precorrin-3B C17-methyltransferase: cobJ.
8. Cobalt-precorrin 5B => Cobalt-precorrin 6. Cobalt-precorrin 5B + S-Adenosyl-L-methionine <=> Cobalt-precorrin 6 + S-Adenosyl-L-homocysteine (R07773, EC 2.1.1.195). Catalysed by cobalt-precorrin-5B (C1)-methyltransferase: NUH88_13070.
9. Cobalt-precorrin 6 => Cobalt-dihydro-precorrin 6. Cobalt-precorrin 6 + NADH + H+ <=> Cobalt-dihydro-precorrin 6 + NAD+ (R05812, EC 1.3.1.106). Catalysed by precorrin-6A/cobalt-precorrin-6A reductase: NUH88_13075.
10. Cobalt-dihydro-precorrin 6 => Cobalt-precorrin 7. Cobalt-dihydro-precorrin 6 + S-Adenosyl-L-methionine <=> Cobalt-precorrin 7 + S-Adenosyl-L-homocysteine + CO2 (R07774, EC 2.1.1.196). Catalysed by precorrin-6B C5,15-methyltransferase / cobalt-precorrin-6B C5,C15-methyltransferase: cbiE (NUH88_13095).
11. Cobalt-precorrin 7 => Cobalt-precorrin 8. Cobalt-precorrin 7 + S-Adenosyl-L-methionine <=> Cobalt-precorrin 8 + S-Adenosyl-L-homocysteine (R07775, EC 2.1.1.289). Catalysed by precorrin-6B C5,15-methyltransferase / cobalt-precorrin-6B C5,C15-methyltransferase: cbiE.
12. Cobalt-precorrin 8 <=> Cobyrinate (R05814, EC 5.4.99.60). Catalysed by precorrin-8X/cobalt-precorrin-8 methylmutase: NUH88_13100.
13. Cobyrinate => Cob(II)yrinate a,c diamide. Cobyrinate + 2 L-Glutamine + 2 ATP + 2 H2O <=> Cob(II)yrinate a,c diamide + 2 L-Glutamate + 2 ADP + 2 Orthophosphate (R05815, EC 6.3.5.11). Catalysed by cobyrinic acid a,c-diamide synthase: NUH88_13060.

Heme biosynthesis, plants and bacteria, glutamate => heme (module M00121, partly present):
1. L-Glutamate => L-Glutamyl-tRNA(Glu). tRNA(Glu) + L-Glutamate + ATP <=> L-Glutamyl-tRNA(Glu) + Diphosphate + AMP (R05578, EC 6.1.1.17). Catalysed by glutamyl-tRNA synthetase: gltX (NUH88_01410), gltX (NUH88_19840).
2. L-Glutamyl-tRNA(Glu) => (S)-4-Amino-5-oxopentanoate. L-Glutamyl-tRNA(Glu) + NADPH + H+ <=> (S)-4-Amino-5-oxopentanoate + tRNA(Glu) + NADP+ (R04109, EC 1.2.1.70). Catalysed by glutamyl-tRNA reductase: hemA (NUH88_06940).
3. (S)-4-Amino-5-oxopentanoate => 5-Aminolevulinate. 5-Aminolevulinate <=> (S)-4-Amino-5-oxopentanoate (R02272, EC 5.4.3.8). Catalysed by glutamate-1-semialdehyde 2,1-aminomutase: NUH88_07725.
4. 5-Aminolevulinate => Porphobilinogen. 2 5-Aminolevulinate <=> Porphobilinogen + 2 H2O (R00036, EC 4.2.1.24). Catalysed by porphobilinogen synthase: hemB (NUH88_01590).
5. Porphobilinogen => Hydroxymethylbilane. 4 Porphobilinogen + H2O <=> Hydroxymethylbilane + 4 Ammonia (R00084, EC 2.5.1.61). Catalysed by hydroxymethylbilane synthase: hemC (NUH88_13985).
6. Hydroxymethylbilane => Uroporphyrinogen III. Reaction R03165. No gene is listed for this step.
7. Uroporphyrinogen III => Coproporphyrinogen III. Uroporphyrinogen III <=> Coproporphyrinogen III + 4 CO2 (R03197, EC 4.1.1.37). Catalysed by uroporphyrinogen decarboxylase: hemE (NUH88_10925).
8. Coproporphyrinogen III => Protoporphyrinogen IX. Coproporphyrinogen III + Oxygen <=> Protoporphyrinogen IX + 2 CO2 + 2 H2O (R03220, EC 1.3.3.3). Catalysed by coproporphyrinogen III oxidase: hemF (NUH88_14010). Alternatively: Coproporphyrinogen III + 2 S-Adenosyl-L-methionine <=> Protoporphyrinogen IX + 2 CO2 + 2 L-Methionine + 2 5'-Deoxyadenosine (R06895, EC 1.3.98.3). Catalysed by oxygen-independent coproporphyrinogen III oxidase: hemN (NUH88_01190).
9. Protoporphyrinogen IX => Protoporphyrin. Protoporphyrinogen IX + 3 Acceptor <=> Protoporphyrin + 3 Reduced acceptor (R12605, EC 1.3.99.-). Catalysed by protoporphyrinogen IX oxidase: hemJ (NUH88_10930).
10. Protoporphyrin => Heme. Protoporphyrin + Fe2+ <=> Heme + 2 H+ (R00310, EC 4.98.1.1). Catalysed by protoporphyrin/coproporphyrin ferrochelatase: hemH (NUH88_06390).

Cobalamin biosynthesis, aerobic, uroporphyrinogen III => precorrin 2 => cobyrinate a,c-diamide (module M00925, partly present):
1. Uroporphyrinogen III => Precorrin 2. Reaction R03194 (cysG, cobA), as in step 1 of module M00924.
2. Precorrin 2 => Precorrin 3A. S-Adenosyl-L-methionine + Precorrin 2 <=> S-Adenosyl-L-homocysteine + Precorrin 3A + H+ (R03948, EC 2.1.1.130). Catalysed by precorrin-2/cobalt-factor-2 C20-methyltransferase: cobI.
3. Precorrin 3A => Precorrin 3B. Reaction R05217. No gene is listed for this step.
4. Precorrin 3B => Precorrin 4. S-Adenosyl-L-methionine + Precorrin 3B <=> S-Adenosyl-L-homocysteine + Precorrin 4 (R05180, EC 2.1.1.131). Catalysed by cobalt-precorrin 5A hydrolase / cobalt-factor III methyltransferase / precorrin-3B C17-methyltransferase: cobJ.
5. Precorrin 4 => Precorrin 5. S-Adenosyl-L-methionine + Precorrin 4 <=> S-Adenosyl-L-homocysteine + Precorrin 5 (R05181, EC 2.1.1.133). Catalysed by precorrin-4/cobalt-precorrin-4 C11-methyltransferase: cobM.
6. Precorrin 5 => Precorrin 6X. Reaction R05219. No gene is listed for this step.
7. Precorrin 6X => Precorrin 6Y. Precorrin 6Y + NADP+ <=> Precorrin 6X + NADPH + H+ (R05150, EC 1.3.1.54). Catalysed by precorrin-6A/cobalt-precorrin-6A reductase: NUH88_13075.
8. Precorrin 6Y => Precorrin 8X. 2 S-Adenosyl-L-methionine + Precorrin 6Y <=> 2 S-Adenosyl-L-homocysteine + Precorrin 8X + CO2 (R05149, EC 2.1.1.132). Catalysed by precorrin-6B C5,15-methyltransferase / cobalt-precorrin-6B C5,C15-methyltransferase: cbiE.
9. Precorrin 8X <=> Hydrogenobyrinate (R05177, EC 5.4.99.61). Catalysed by precorrin-8X/cobalt-precorrin-8 methylmutase: NUH88_13100.
10. Hydrogenobyrinate => Hydrogenobyrinate a,c diamide. Hydrogenobyrinate + 2 L-Glutamine + 2 ATP + 2 H2O <=> Hydrogenobyrinate a,c diamide + 2 Orthophosphate + 2 L-Glutamate + 2 ADP (R05224, EC 6.3.5.9). Catalysed by cobyrinic acid a,c-diamide synthase: NUH88_13060.
11. Hydrogenobyrinate a,c diamide => Cob(II)yrinate a,c diamide. Hydrogenobyrinate a,c diamide + Cobalt ion + ATP + H2O <=> Cob(II)yrinate a,c diamide + Orthophosphate + ADP + H+ (R05227, EC 6.6.1.2). Catalysed by cobaltochelatase CobN: cobN (NUH88_13150); cobaltochelatase CobS: cobS (NUH88_08220); cobaltochelatase CobT: cobT (NUH88_08215).

Riboflavin biosynthesis, plants and bacteria, GTP => riboflavin/FMN/FAD (module M00125, partly present):
1. GTP => 2,5-Diamino-6-(5-phospho-D-ribosylamino)pyrimidin-4(3H)-one. GTP + 4 H2O <=> Formate + 2,5-Diamino-6-(5-phospho-D-ribosylamino)pyrimidin-4(3H)-one + 2 Orthophosphate (R00425, EC 3.5.4.25). Catalysed by GTP cyclohydrolase II: ribA (NUH88_11050); 3,4-dihydroxy 2-butanone 4-phosphate synthase / GTP cyclohydrolase II: ribB (NUH88_00715).
2. 2,5-Diamino-6-(5-phospho-D-ribosylamino)pyrimidin-4(3H)-one => 5-Amino-6-(5'-phosphoribosylamino)uracil. 2,5-Diamino-6-(5-phospho-D-ribosylamino)pyrimidin-4(3H)-one + H2O <=> 5-Amino-6-(5'-phosphoribosylamino)uracil + Ammonia (R03459, EC 3.5.4.26). Catalysed by diaminohydroxyphosphoribosylaminopyrimidine deaminase / 5-amino-6-(5-phosphoribosylamino)uracil reductase: ribD (NUH88_00725).
3. 5-Amino-6-(5'-phosphoribosylamino)uracil => 5-Amino-6-(5'-phospho-D-ribitylamino)uracil. 5-Amino-6-(5'-phospho-D-ribitylamino)uracil + NADP+ <=> 5-Amino-6-(5'-phosphoribosylamino)uracil + NADPH + H+ (R03458, EC 1.1.1.193). Catalysed by diaminohydroxyphosphoribosylaminopyrimidine deaminase / 5-amino-6-(5-phosphoribosylamino)uracil reductase: ribD.
4. 5-Amino-6-(5'-phospho-D-ribitylamino)uracil => 5-Amino-6-(1-D-ribitylamino)uracil. Reaction R07280. No gene is listed for this step.
5. New starting compound: D-Ribulose 5-phosphate => L-3,4-Dihydroxybutan-2-one 4-phosphate. D-Ribulose 5-phosphate <=> L-3,4-Dihydroxybutan-2-one 4-phosphate + Formate (R07281, EC 4.1.99.12). Catalysed by 3,4-dihydroxy 2-butanone 4-phosphate synthase / GTP cyclohydrolase II: ribB.
6. 5-Amino-6-(1-D-ribitylamino)uracil + L-3,4-Dihydroxybutan-2-one 4-phosphate => 6,7-Dimethyl-8-(D-ribityl)lumazine. 5-Amino-6-(1-D-ribitylamino)uracil + L-3,4-Dihydroxybutan-2-one 4-phosphate <=> 6,7-Dimethyl-8-(D-ribityl)lumazine + 2 H2O + Orthophosphate (R04457, EC 2.5.1.78). Catalysed by 6,7-dimethyl-8-ribityllumazine synthase: NUH88_00710, NUH88_05085.
7. 6,7-Dimethyl-8-(D-ribityl)lumazine => Riboflavin. 2 6,7-Dimethyl-8-(D-ribityl)lumazine <=> Riboflavin + 5-Amino-6-(1-D-ribitylamino)uracil (R00066, EC 2.5.1.9). Catalysed by riboflavin synthase: NUH88_00720.
8. Riboflavin => FMN. ATP + Riboflavin <=> ADP + FMN (R00549, EC 2.7.1.26). Catalysed by riboflavin kinase / FMN adenylyltransferase: NUH88_09390.
9. FMN => FAD. ATP + FMN <=> Diphosphate + FAD (R00161, EC 2.7.7.2). Catalysed by riboflavin kinase / FMN adenylyltransferase: NUH88_09390.

Pimeloyl-ACP biosynthesis, BioC-BioH pathway, malonyl-ACP => pimeloyl-ACP (module M00572, partly present):
1. Malonyl-[acyl-carrier protein] => Malonyl-[acp] methyl ester. Reaction R09543. No gene is listed for this step.
2. Malonyl-[acp] methyl ester => 3-Ketoglutaryl-[acp] methyl ester. Malonyl-[acp] methyl ester + Malonyl-[acyl-carrier protein] <=> 3-Ketoglutaryl-[acp] methyl ester + CO2 + Acyl-carrier protein (R10115, EC 2.3.1.179, 2.3.1.41). Catalysed by 3-oxoacyl-[acyl-carrier-protein] synthase I: fabB (NUH88_10475); 3-oxoacyl-[acyl-carrier-protein] synthase II: fabF (NUH88_16785), fabF (NUH88_18540).
